1852390.3 (emmamglass/ProbioticsAndWomensHealth): Histidine metabolism
Organism: Corynebacterium fournieri
12 reactions and 12 genes.
The model file names no subsystems; reactions are grouped by the subsystem or pathway that their identifiers have in BiGG, VMH, KEGG or MetaCyc, so a group may be only a fragment of its pathway.
The model names genes by KEGG entries, such as vff:VITFI_CDS0187. These are probably homologs, not this organism's own genes.

1. Phosphoribosyl-Atp Pyrophosphatase (rxn19898_c), EC 3.6.1.31
   Phosphoribosyl-ATP + H2O -> Phosphoribosyl-AMP + PPi + 2 H+  (cytosol)
   Genes: vff:VITFI_CDS0187

2. 1-(5-phospho-D-ribosyl)-AMP 1,6-hydrolase (rxn30697_c), EC 3.5.4.19
   H2O + Phosphoribosyl-AMP <-> phosphoribosylformiminoaicar-phosphate  (cytosol)
   Genes: vff:VITFI_CDS0187

3. Imidazole acetaldehyde:NAD+ oxidoreductase (rxn32516_c), EC 1.2.1.3
   Imidazole acetaldehyde + H2O + NAD <-> 4-Imidazoleacetate + NADH + 2 H+  (cytosol)
   Genes: sld:T261_0279

4. 4,5-Dihydro-4-oxo-5-imidazolepropanoate hydro-lyase (rxn02085_c), EC 4.2.1.49
   4-Imidazolone-5-propanoate <-> Urocanate + H2O  (cytosol)
   Genes: cuv:CUREI_10705

5. N-Formyl-L-glutamate amidohydrolase (rxn00375_c), EC 3.5.1.68
   N-Formyl-L-glutamate + H2O <-> L-Glutamate + Formate  (cytosol)
   Genes: cgv:CGLAU_09865

6. 5-Amino-2-oxopentanoate:2-oxoglutarate aminotransferase (rxn38148_c), EC 2.6.1.9
   imidazole acetol-phosphate + L-Glutamate <-> L-histidinol-phosphate + 2-Oxoglutarate  (cytosol)
   Genes: cuv:CUREI_04055 or cstr:CBE89_10290

7. N-Formimino-L-glutamate formiminohydrolase (rxn01639_c), EC 3.5.3.8
   Formamide + L-Glutamate -> N-Formimino-L-glutamate + H2O  (cytosol)
   Genes: cuv:CUREI_10680

8. 4-imidazolone-5-propanoate amidohydrolase (rxn01642_c), EC 3.5.2.7
   H2O + 4-Imidazolone-5-propanoate -> N-Formimino-L-glutamate  (cytosol)
   Genes: hru:Halru_0962 or cuv:CUREI_10710

9. GLUTAMIDOTRANS-RXN (rxn19830_c), EC 2.4.2.-, 4.1.3.-, 4.3.2.10
   phosphoribulosylformimino-AICAR-phosphate + L-Glutamine -> D-erythro-imidazol-glycerol-phosphate + L-Glutamate + H+ + AICAR  (cytosol)
   Genes: cuv:CUREI_07715

10. Histidinol dehydrogenase (rxn19896_c), EC 1.1.1.23
   L-Histidinol + NAD <-> NADH + H+ + L-Histidinal  (cytosol)
   Genes: cdo:CDOO_09200

11. Histidinal dehydrogenase (rxn19892_c), EC 1.1.1.23
   L-Histidinal + H2O + NAD <-> L-Histidine + NADH + 2 H+  (cytosol)
   Genes: cdo:CDOO_09200

12. L-Histidine Ammonia-Lyase (Urocanate-Forming) (rxn00867_c), EC 4.3.1.3
   L-Histidine -> Urocanate + NH3  (cytosol)
   Genes: cuv:CUREI_10690

Genes: vff:VITFI_CDS0187, sld:T261_0279, cuv:CUREI_10705, cgv:CGLAU_09865, hru:Halru_0962, cuv:CUREI_10710, cuv:CUREI_07715, cdo:CDOO_09200, cuv:CUREI_04055, cstr:CBE89_10290, cuv:CUREI_10680, cuv:CUREI_10690